blankName (saracardoso/Metabolic_Models): CoA synthesis
Organism: Homo sapiens
3 reactions and 1 gene.

1. Pyrophasphatase (Dephospho Coenzyme A, Extracellular)
   H2O + dephospho-CoA → AMP + 2 H+ + phosphopantetheine  (extracellular) Closed in the default model.

2. Phosphatase, Extracellular
   H2O + phosphopantetheine → Pi + pantetheine  (extracellular) Closed in the default model.

3. Phosphopantothenate-Cysteine Ligase, EC 3.1.3.4
   ATP + cysteine + D-4-phosphopantothenate → (R)-4-phosphopantothenoyl-cysteine + AMP + H+ + PPi  (cytosol)
   Genes: PPCS